Path2Models BMID000000140584: Glucosinolate biosynthesis
Organism: Clostridium botulinum BKT015925
3 reactions and 4 genes.
The model assigns no subsystems; reactions are grouped by the KEGG pathway of their KEGG reaction, so a group may be only a fragment of its pathway. Arrows are two-way because the pipeline did not curate directions.

- 3-methyl-2-oxobutanoate + L-glutamate <-> L-valine zwitterion + 2-oxoglutarate in the intracellular. L-Valine:2-oxoglutarate aminotransferase (EC 2.6.1.42, 2.6.1.6), encoded by CbC4_1078 or CbC4_1932 or MetaCyc_GHKW_1110_MONOMER or MetaCyc_GHKW_1965_MONOMER. KEGG R01214.
- 2-oxoglutarate + L-isoleucine zwitterion <-> (S)-3-methyl-2-oxovalerate + L-glutamate in the intracellular. L-Isoleucine:2-oxoglutarate aminotransferase (EC 2.6.1.42, 2.6.1.67), encoded by CbC4_1078 or CbC4_1932 or MetaCyc_GHKW_1110_MONOMER or MetaCyc_GHKW_1965_MONOMER. KEGG R02199.
- 4-methyl-2-oxopentanoate + L-glutamate <-> L-leucine zwitterion + 2-oxoglutarate in the intracellular. L-Leucine:2-oxoglutarate aminotransferase (EC 2.6.1.42, 2.6.1.6, 2.6.1.67), encoded by CbC4_1078 or CbC4_1932 or MetaCyc_GHKW_1110_MONOMER or MetaCyc_GHKW_1965_MONOMER. KEGG R01090.

Genes: CbC4_1078, CbC4_1932, MetaCyc_GHKW_1110_MONOMER, MetaCyc_GHKW_1965_MONOMER